CAG-269_sp944387495 (ParkinsonLab/Chicken_microbiome): erythritol biosynthesis I
Organism: an organism or community that the file does not name
4 reactions and 1 gene.

reaction | equation | compartment | EC | gene rule | PMID
rxn00536_c0: Ethanol:NADP+ oxidoreductase | NADP + Ethanol <-> H+ + Acetaldehyde + NADPH | cytosol | 1.1.1.2 | k141_96_3746_1176 | -
rxn00765_c0: Glycerol:NADP+ oxidoreductase | NADP + Glycerol <-> H+ + NADPH + D-Glyceraldehyde | cytosol | 1.1.1.2 | - | -
rxn01939_c0: indole-3-ethanol:NADP+ oxidoreductase | NADP + Tryptophol <-> H+ + NADPH + Indoleacetaldehyde | cytosol | 1.1.1.2 | k141_96_3746_1176 | -
rxn03546_c0: 6-Hydroxyhexanoate:NADP+ oxidoreductase | NADP + 6-Hydroxyhexanoate <-> H+ + NADPH + 6-Oxohexanoate | cytosol | 1.1.1.2 | k141_96_3746_1176 | -